succinate to cytochrome c oxidase via plastocyanin in Brevundimonas naejangsanensis
Subsystem of Brevundimonas-naejangsanensis (paromita98/RECONSTRUCTION-OF-GENOME-SCALE-METABOLIC-MODEL), a genome-scale metabolic model of Brevundimonas naejangsanensis. It holds 7 reactions and 6 genes.

1. Ferrocytochrome-c:oxygen oxidoreductase (rxn00058_c0), EC 1.9.3.1
   4 H+ + O2 + 4 Cytochrome c2+ => 2 H2O + 4 Cytochrome c3+  (cytosol)
   Genes: NZ_CP032707_1_1686978_1687805 and (NZ_CP032707_1_1687997_1689613 or NZ_CP032707_1_1984927_1986924) and NZ_CP032707_1_1691539_1692351

2. fumarate reductase (rxn08527_c0), EC 1.3.5.1
   Fumarate + Menaquinol 8 => Succinate + Menaquinone 8  (cytosol)
   Genes: NZ_CP032707_1_1048749_1050530 or NZ_CP032707_1_1050633_1051313

3. fumarate reductase complex (i.e. FRD, involved in anaerobic respiration, repressed in aerobic respiration) (rxn09272_c0), EC 1.3.5.1
   Succinate + Ubiquinone-8 => Fumarate + Ubiquinol-8  (cytosol)
   Genes: NZ_CP032707_1_1048749_1050530 or NZ_CP032707_1_1050633_1051313

4. fumarate reductase (rxn08528_c0), EC 1.3.5.1
   Fumarate + 2-Demethylmenaquinol 8 => Succinate + 2-Demethylmenaquinone 8  (cytosol)
   Genes: NZ_CP032707_1_1048749_1050530 or NZ_CP032707_1_1050633_1051313

5. Succinic dehydrogenase (rxn09417_c0), EC 1.3.5.1
   Succinate + Ubiquinone-6 => Fumarate + Ubiquinol-6  (cytosol)
   Genes: NZ_CP032707_1_1048749_1050530 or NZ_CP032707_1_1050633_1051313

6. succinate dehydrogenase (menaquinol 7:0 proton) (rxn13706_c0), EC 1.3.5.1
   Fumarate [cytosol] + mql7 [extracellular space] <=> Succinate [cytosol] + Menaquinone 7 [extracellular space]
   Genes: NZ_CP032707_1_1048749_1050530 or NZ_CP032707_1_1050633_1051313

7. succinate dehydrogenase (methylmenaquinol 7: 0proton) (rxn13707_c0), EC 1.3.5.1
   Fumarate [cytosol] + methymenaquinol 7 [extracellular space] => Succinate [cytosol] + methylmenaquinone 7 [extracellular space]
   Genes: NZ_CP032707_1_1048749_1050530 or NZ_CP032707_1_1050633_1051313

Genes: NZ_CP032707_1_1686978_1687805, NZ_CP032707_1_1687997_1689613, NZ_CP032707_1_1984927_1986924, NZ_CP032707_1_1691539_1692351, NZ_CP032707_1_1048749_1050530, NZ_CP032707_1_1050633_1051313